A KEGG organism pathway
Organism: Acinetobacter sp. ESL0695
The steps and any description are KEGG's general ones. This genome's genes are matched to them by orthology.
Only part of this genome's gene assignments is listed here.

Reactions:
Acetyl-CoA => Malonyl-CoA. ATP + Acetyl-CoA + HCO3- <=> ADP + Orthophosphate + Malonyl-CoA (R00742, EC 6.4.1.2). Catalysed by acetyl-CoA carboxylase, biotin carboxylase subunit: accC (OZX61_06040); acetyl-CoA carboxylase carboxyl transferase subunit beta: accD (OZX61_09865).
Fumarate <=> (S)-Malate. (S)-Malate <=> Fumarate + H2O (R01082, EC 4.2.1.2). Catalysed by fumarate hydratase, class II: fumC (OZX61_05910).
D-Ribose 5-phosphate <=> D-Ribulose 5-phosphate (R01056, EC 5.3.1.6). Catalysed by ribose 5-phosphate isomerase A: rpiA (OZX61_05480).
2-Oxoglutarate <=> Isocitrate. Isocitrate + NADP+ <=> 2-Oxoglutarate + CO2 + NADPH + H+ (R00267, EC 1.1.1.42). Catalysed by isocitrate dehydrogenase: icd (OZX61_03645).
Glycine => Ammonia. Glycine + Tetrahydrofolate + NAD+ <=> 5,10-Methylenetetrahydrofolate + Ammonia + CO2 + NADH + H+ (R01221, EC 1.4.1.27). Catalysed by dihydrolipoyl dehydrogenase: lpdA (OZX61_08075).
Dihydrolipoylprotein => Lipoylprotein. Dihydrolipoylprotein + NAD+ <=> Lipoylprotein + NADH + H+ (R03815, EC 1.8.1.4). Catalysed by dihydrolipoyl dehydrogenase: lpdA.
Pyruvate => Acetyl-CoA. Pyruvate + CoA + NAD+ <=> Acetyl-CoA + CO2 + NADH + H+ (R00209, EC 1.2.1.104). Catalysed by pyruvate dehydrogenase E1 component: aceE (OZX61_00785); dihydrolipoyl dehydrogenase: lpdA.
2-Oxoglutarate => Succinyl-CoA. 2-Oxoglutarate + CoA + NAD+ <=> Succinyl-CoA + CO2 + NADH + H+ (R08549, EC 1.2.1.105). Catalysed by dihydrolipoyl dehydrogenase: lpdA; 2-oxoglutarate dehydrogenase E2 component (dihydrolipoamide succinyltransferase): odhB (OZX61_08080).
L-Serine => Ammonia + Pyruvate. L-Serine <=> Pyruvate + Ammonia (R00220, EC 4.3.1.19). Catalysed by threonine dehydratase: ilvA (OZX61_05475).

This pathway is Carbon metabolism - Acinetobacter sp. ESL0695.
KEGG pathway aces01200
Class: Pathway map

Carbon metabolism is the most basic aspect of life. This map presents an overall view of central carbon metabolism, where the number of carbons is shown for each compound denoted by a circle, excluding a cofactor (CoA, CoM, THF, or THMPT) that is replaced by an asterisk. The map contains carbon utilization pathways of glycolysis (map00010), pentose phosphate pathway (map00030), and citrate cycle (map00020), and six known carbon fixation pathways (map00710 and map00720) as well as some pathways of methane metabolism (map00680). The six carbon fixation pathways are: (1) reductive pentose phosphate cycle (Calvin cycle) in plants and cyanobacteria that perform oxygenic photosynthesis, (2) reductive citrate cycle in photosynthetic green sulfur bacteria and some chemolithoautotrophs, (3) 3-hydroxypropionate bi-cycle in photosynthetic green nonsulfur bacteria, two variants of 4-hydroxybutyrate pathways in Crenarchaeota called (4) hydroxypropionate-hydroxybutyrate cycle and (5) dicarboxylate-hydroxybutyrate cycle, and (6) reductive acetyl-CoA pathway in methanogenic bacteria.

Modules complete in this genome:
Citrate cycle, first carbon oxidation, oxaloacetate => 2-oxoglutarate (M00010)
